Cardiolipin Biosynthesis CL(16:0/20:3(11Z,14Z,17Z)/14:0/18:0) (SMP0207186)

Organism: Homo sapiens
Category: Metabolite Pathway / Metabolic

Reactions among these elements
1. Dihydroxyacetone phosphate + NADH => Glycerol 3-phosphate + NAD; enzyme: Glycerol-3-phosphate dehydrogenase [NAD(+)], cytoplasmic (GPD1)

Proteins
Glycerol-3-phosphate dehydrogenase [NAD(+)], cytoplasmic (GPD1, P21695); 1-Acyl-sn-glycerol-3-phosphate acyltransferase epsilon (AGPAT5, Q9NUQ2); Phosphatidate cytidylyltransferase 2 (CDS2, O95674); CDP-diacylglycerol--glycerol-3-phosphate 3-phosphatidyltransferase, mitochondrial (PGS1, Q32NB8); Phosphatidylglycerophosphatase and protein-tyrosine phosphatase 1 (PTPMT1, Q8WUK0); Cardiolipin synthase (CRLS1, Q9UJA2); Glycerol-3-phosphate acyltransferase

Genes in the diagram
GPAM

Metabolites
CDP-DG(14:0/18:0); Coenzyme A; Cytidine monophosphate; Cytidine triphosphate; Dihydroxyacetone phosphate; Eicosatrienoyl-CoA; Glycerol 3-phosphate; Hydrogen Ion; LysoPA(16:0/0:0); NAD; NADH; PG(16:0/16:0); Phosphate; Pyrophosphate; Water

Description
Cardiolipin (CL) is an important component of the inner mitochondrial membrane where it constitutes about 20% of the total lipid composition. It is essential for the optimal function of numerous enzymes that are involved in mitochondrial energy metabolism (Wikipedia). Cardiolipin biosynthesis occurs mainly in the mitochondria, but there also exists an alternative synthesis route for CDP-diacylglycerol that takes place in the endoplasmic reticulum. This second route may supplement this pathway. All membrane-localized enzymes are coloured dark green in the image. First, dihydroxyacetone phosphate (or glycerone phosphate) from glycolysis is used by the cytosolic enzyme glycerol-3-phosphate dehydrogenase [NAD(+)] to synthesize sn-glycerol 3-phosphate. Second, the mitochondrial outer membrane enzyme glycerol-3-phosphate acyltransferase esterifies an acyl-group to the sn-1 position of sn-glycerol 3-phosphate to form 1-acyl-sn-glycerol 3-phosphate (lysophosphatidic acid or LPA). Third, the enzyme 1-acyl-sn-glycerol-3-phosphate acyltransferase converts LPA into phosphatidic acid (PA or 1,2-diacyl-sn-glycerol 3-phosphate) by esterifying an acyl-group to the sn-2 position of the glycerol backbone. PA is then transferred to the inner mitochondrial membrane to continue cardiolipin synthesis. Fourth, magnesium-dependent phosphatidate cytidylyltransferase catalyzes the conversion of PA into CDP-diacylglycerol. Fifth, CDP-diacylglycerol--glycerol-3-phosphate 3-phosphatidyltransferase synthesizes phosphatidylglycerophosphate (PGP). Sixth, phosphatidylglycerophosphatase and protein-tyrosine phosphatase dephosphorylates PGP to form phosphatidylglycerol (PG). Last, cardiolipin synthase catalyzes the synthesis of cardiolipin by transferring a phosphatidyl group from a second CDP-diacylglycerol to PG. It requires a divalent metal cation cofactor.

References
PMID 16678169, PMID 21173190, PMID 22409430, PMID 16460752, PMID 24549054, PMID 7772607, PMID 14702039, PMID 17974005